A KEGG organism pathway
Organism: Bradyrhizobium sp. SK17 (Prokaryotes > Bacteria > Alphaproteobacteria > Bradyrhizobium)
Derived from the reference map by orthology, which does not show that the pathway is active here.

Reactions:
Naphthalene => cis-1,2-Dihydronaphthalene-1,2-diol. Naphthalene + Oxygen + NADH + H+ <=> cis-1,2-Dihydronaphthalene-1,2-diol + NAD+ (R02968, EC 1.14.12.12). Catalysed by naphthalene 1,2-dioxygenase ferredoxin component: CWS35_34855.
Salicylate => 2,5-Dihydroxybenzoate. Salicylate + NADH + Oxygen + H+ <=> 2,5-Dihydroxybenzoate + NAD+ + H2O (R07709, EC 1.14.13.172). Catalysed by naphthalene 1,2-dioxygenase ferredoxin component: CWS35_34855.
Salicylate => 2,5-Dihydroxybenzoate. Salicylate + NADPH + Oxygen + H+ <=> 2,5-Dihydroxybenzoate + NADP+ + H2O (R07710, EC 1.14.13.172). Catalysed by naphthalene 1,2-dioxygenase ferredoxin component: CWS35_34855.
1-Methylnaphthalene => cis-1,2-Dihydroxy-1,2-dihydro-8-methylnaphthalene. 1-Methylnaphthalene + Oxygen + NADH + H+ <=> cis-1,2-Dihydroxy-1,2-dihydro-8-methylnaphthalene + NAD+ (R06909, EC 1.14.12.12). Catalysed by naphthalene 1,2-dioxygenase ferredoxin component: CWS35_34855.
1-Hydroxymethylnaphthalene => 1-Naphthaldehyde. 1-Hydroxymethylnaphthalene + NAD+ <=> 1-Naphthaldehyde + NADH + H+ (R06917, EC 1.1.1.1). Catalysed by S-(hydroxymethyl)glutathione dehydrogenase / alcohol dehydrogenase: CWS35_03220, CWS35_16200, CWS35_19250, CWS35_32585; alcohol dehydrogenase, propanol-preferring: CWS35_22285.
(2-Naphthyl)methanol => 2-Naphthaldehyde. (2-Naphthyl)methanol + NAD+ <=> 2-Naphthaldehyde + NADH + H+ (R06927, EC 1.1.1.1). Catalysed by S-(hydroxymethyl)glutathione dehydrogenase / alcohol dehydrogenase: CWS35_03220, CWS35_16200, CWS35_19250, CWS35_32585; alcohol dehydrogenase, propanol-preferring: CWS35_22285.
(2-Naphthyl)methanol => cis-1,2-Dihydroxy-1,2-dihydro-7-hydroxymethylnaphthalene. (2-Naphthyl)methanol + Oxygen + NADH + H+ <=> cis-1,2-Dihydroxy-1,2-dihydro-7-hydroxymethylnaphthalene + NAD+ (R06930, EC 1.14.12.12). Catalysed by naphthalene 1,2-dioxygenase ferredoxin component: CWS35_34855.
2-Methylnaphthalene => cis-1,2-Dihydroxy-1,2-dihydro-7-methylnaphthalene. 2-Methylnaphthalene + Oxygen + NADH + H+ <=> cis-1,2-Dihydroxy-1,2-dihydro-7-methylnaphthalene + NAD+ (R06937, EC 1.14.12.12). Catalysed by naphthalene 1,2-dioxygenase ferredoxin component: CWS35_34855.

Name of this pathway: Naphthalene degradation - Bradyrhizobium sp. SK17
KEGG pathway brk00626
Class: Metabolism > Xenobiotics biodegradation and metabolism
